EMBL GEMs Eubacterium dolichum DSM 3991: genome-scale metabolic model of Eubacterium dolichum DSM 3991
Built automatically with CarveMe from the RefSeq genome (Machado et al. 2018, PMID 30192979).

The model has 838 reactions, 663 metabolites and 382 genes. Metabolites by compartment: cytosol 497, extracellular space 110, periplasm 56.
The model file names no subsystems; reactions are grouped by the subsystem or pathway that their identifiers have in BiGG, VMH, KEGG or MetaCyc, so a group may be only a fragment of its pathway.

Subsystems (reactions, genes):
- Exchange and demand reactions: 111, 0
- Transport: 67, 56
- Cofactor and Prosthetic Group Biosynthesis: 67, 38
- Nucleotide Salvage Pathway: 67, 30
- Alternate Carbon Metabolism: 55, 45
- Cell Envelope Biosynthesis: 43, 30
- Membrane Lipid Metabolism: 33, 4
- Transport, Inner Membrane: 27, 18
- Transport, extracellular: 24, 4
- Glycolysis / Gluconeogenesis: 20, 25
- Glycerophospholipid metabolism: 18, 3
- Transport, Outer Membrane Porin: 16, 1
- Purine and Pyrimidine Biosynthesis: 16, 16
- Methionine Metabolism: 15, 7
- Inorganic Ion Transport and Metabolism: 14, 9
- Arginine and proline metabolism: 13, 7
- Tyrosine, Tryptophan, and Phenylalanine Metabolism: 13, 14
- Murein Recycling: 12, 2
- Threonine and Lysine Metabolism: 12, 13
- Histidine metabolism: 10, 13
- Reactions with no subsystem: 10, 8
- Pentose phosphate pathway: 10, 13
- Pyruvate metabolism: 9, 7
- Cysteine Metabolism: 9, 8
- 4 hydroxyphenylacetate catabolism: 7, 2
- Carbohydrates and related molecules: 7, 3
- Nucleotides and nucleic acids: 7, 2
- Alanine and Aspartate Metabolism: 6, 10
- Glycine and Serine Metabolism: 6, 9
- Citric Acid Cycle: 5, 1
- Oxidative Phosphorylation: 5, 4
- Folate Metabolism: 5, 4
- Murein Biosynthesis: 5, 4
- Lipids: 4, 2
- Butanoate metabolism: 4, 2
- Amino acids and related molecules: 4, 4
- NAD Metabolism: 4, 2
- Lipopolysaccharide Biosynthesis / Recycling: 4, 0
- Glycerolipid metabolism: 3, 3
- Pyrimidine metabolism: 3, 3
- Fructose and mannose metabolism: 3, 3
- Starch and sucrose metabolism: 3, 2
- Galactose metabolism: 3, 0
- Transport, Outer Membrane: 2, 1
- Fatty Acid Degradation: 2, 2
- Nucleotide Metabolism: 2, 2
- Nitrogen metabolism: 2, 1
- ATP-driven transport: 2, 8
- Aromatic Compound degradation: 2, 0
- Polyprenyl Metabolism: 2, 1
- Glutamate metabolism: 2, 2
- Methylglyoxal Metabolism: 2, 1
- Purine metabolism: 2, 2
- Glycine, serine, alanine, and threonine metabolism: 2, 2
- Central Metabolism: 2, 2
- Vitamins and Cofactor Biosynthesis: 2, 2
- Energy Metabolism: 2, 2
- Biomass and maintenance functions: 2, 3
- Benzoate degradation: 1, 1
- Nucleotides: 1, 1
- IMP Biosynthesis: 1, 1
- Amino Acid Metabolism: 1, 1
- Glycine, serine and threonine metabolism: 1, 0
- Other function: 1, 1
- Phenylacetyl-CoA pathway: 1, 0
- Putative Transporters: 1, 0
- Glyoxylate Metabolism: 1, 1
- Glyoxylate and dicarboxylate metabolism: 1, 0
- Calvin cycle/Pentose phosphate pathway: 1, 0
- Tyrosine metabolism: 1, 1
- Citrate cycle (TCA cycle): 1, 1
- Inositol phosphate metabolism: 1, 0
- Nicotinate and nicotinamide metabolism: 1, 1
- Folate biosynthesis: 1, 0
- Phenylalanine metabolism: 1, 0
- Anaplerotic Reactions: 1, 1
- Starch metabolism: 1, 1
- Raffinose Metabolism: 1, 1
- Secondary transporters: 1, 0
- Oxidoreduction of electron transfer metabolites: 1, 0
- SUC transport: 1, 0
- Lipopolysaccharide biosynthesis: 1, 1
- Cofactor and Prosthetic Group Metabolism: 1, 2
- Valine, leucine, and isoleucine metabolism: 1, 2
- Nucleotide interconversion: 1, 0
- Tryptophan metabolism: 1, 2
- Aminosugar metabolism: 1, 0

Biomass reaction Biomass reaction: 0.000215957 10-Formyltetrahydrofolate + 0.497466 L-Alanine + 0.000215957 S-Adenosyl-L-methionine + 0.286451 L-Arginine + 0.233442 L-Asparagine + 0.233442 L-Aspartate + 52.4155 ATP + 0.00504062 Calcium + 0.00504062 Chloride + 0.000557809 Coenzyme A + 9.68419e-05 Co2+ + 0.129292 CTP + 0.000686609 Cu2+ + 0.0886878 L-Cysteine + 0.0253397 DATP + 0.0261638 DCTP + 0.0261638 DGTP + 0.0253397 DTTP + 0.000215957 Flavin adenine dinucleotide oxidized + 0.00650293 Fe2+ + 0.00756142 Fe3+ + 0.254849 L-Glutamine + 0.254849 L-Glutamate + 0.59329 Glycine + 0.208303 GTP + 47.0666 H2O + 0.0917461 L-Histidine + 0.281354 L-Isoleucine + 0.189029 Potassium + 0.436303 L-Leucine + 0.332324 L-Lysine + 0.148832 L-Methionine + 0.00840103 Magnesium + 0.000215957 5,10-Methylenetetrahydrofolate + 0.000669178 Mn2+ + 9.68419e-05 Menaquinol 8 + 0.00177318 Nicotinamide adenine dinucleotide + 0.000432883 Nicotinamide adenine dinucleotide phosphate + 0.179414 L-Phenylalanine + 0.214074 L-Proline + 0.000215957 Pyridoxal 5'-phosphate + 0.000215957 Riboflavin + 0.208977 L-Serine + 0.004201 Sulfate + 0.000215957 5,6,7,8-Tetrahydrofolate + 0.000215957 Thiamine diphosphate + 0.245675 L-Threonine + 0.0550478 L-Tryptophan + 0.133541 L-Tyrosine + 0.0968419 Undecaprenyl-diphospho-N-acetylmuramoyl-(N-acetylglucosamine)-L-ala-D-glu-meso-2,6-diaminopimeloyl-D-ala-D-ala + 0.139553 UTP + 0.409798 L-Valine + 0.000330231 Zinc => 52.2462 ADP + 52.2462 H+ + 52.242 Phosphate + 0.749462 Diphosphate